698954.3 (emmamglass/bacterialvaginosis_interactions): Alanine, aspartate and glutamate metabolism
Organism: Gardnerella vaginalis 6420B
11 reactions and 15 genes.
The model file names no subsystems; reactions are grouped by the subsystem or pathway that their identifiers have in BiGG, VMH, KEGG or MetaCyc, so a group may be only a fragment of its pathway.
Gene identifiers with a prefix, such as gva:HMPREF0424_0674, appear to be sequence matches in KEGG and can belong to other species.

- Citrulline + ATP + L-Aspartate => PPi + AMP + 2 H+ + L-Argininosuccinate in the cytosol. ARGSS (EC 6.3.4.5), encoded by gva:HMPREF0424_0674.
- L-Argininosuccinate <=> L-Arginine + Fumarate in the cytosol. 2-(Nomega-L-arginino)succinate arginine-lyase (fumarate-forming) (EC 4.3.2.1), encoded by gva:HMPREF0424_0675.
- L-Aspartate <=> D-Aspartate in the cytosol. Aspartate Racemase (EC 5.1.1.13), encoded by gva:HMPREF0424_0465.
- H2O + L-Glutamine => NH3 + L-Glutamate in the cytosol. GLUN (EC 3.5.1.2, 3.5.1.38, 6.3.5.4), encoded by gva:HMPREF0424_0917 or haxi:HAALTHF_04080n or gva:HMPREF0424_0918.
- ATP + NH3 + L-Glutamate => ADP + Phosphate + L-Glutamine + H+ in the cytosol. Glutamate-Ammonia Ligase (EC 6.3.1.2), encoded by gva:HMPREF0424_1140 or gva:HMPREF0424_1112.
- NADP + 2 L-Glutamate <=> 2-Oxoglutarate + NADPH + L-Glutamine + H+ in the cytosol. GOGAT (EC 1.4.1.13), encoded by dms:E8L03_11935 or mcg:GL4_3123.
- H2O + NADP + L-Glutamate <=> NADPH + NH3 + 2-Oxoglutarate + H+ in the cytosol. Glutamate Dehydrogenase 2 (EC 1.4.1.3, 1.4.1.4), encoded by dms:E8L03_11935 or mcg:GL4_3123.
- 2-Oxoglutarate + L-Alanine <=> Pyruvate + L-Glutamate in the cytosol. ALT (EC 2.6.1.2), encoded by gva:HMPREF0424_0819 or gva:HMPREF0424_1311.
- L-Glutamine + D-fructose-6-phosphate <=> L-Glutamate + D-Glucosamine phosphate in the cytosol. Glucosamine--Fructose-6-Phosphate Aminotransferase (Isomerizing) (EC 2.6.1.16), encoded by gva:HMPREF0424_1065.
- 2-Oxoglutarate + L-Aspartate <=> Oxaloacetate + L-Glutamate in the cytosol. 2-oxoglutarate-glutamate aminotransferase (EC 2.6.1.1), encoded by gva:HMPREF0424_1220.
- H2O + ATP + L-Aspartate + L-Glutamine => L-Asparagine + PPi + AMP + L-Glutamate + 2 H+ in the cytosol. AS (EC 6.3.5.4), encoded by gva:HMPREF0424_0474.